Cardiolipin Biosynthesis CL(a-13:0/16:0/i-20:0/i-20:0) (SMP0234857)

Organism: Homo sapiens
Category: Metabolite Pathway / Metabolic

Summary
Cardiolipin (CL) is an important component of the inner mitochondrial membrane where it constitutes about 20% of the total lipid composition. It is essential for the optimal function of numerous enzymes that are involved in mitochondrial energy metabolism (Wikipedia). Cardiolipin biosynthesis occurs mainly in the mitochondria, but there also exists an alternative synthesis route for CDP-diacylglycerol that takes place in the endoplasmic reticulum. This second route may supplement this pathway. All membrane-localized enzymes are coloured dark green in the image. First, dihydroxyacetone phosphate (or glycerone phosphate) from glycolysis is used by the cytosolic enzyme glycerol-3-phosphate dehydrogenase [NAD(+)] to synthesize sn-glycerol 3-phosphate. Second, the mitochondrial outer membrane enzyme glycerol-3-phosphate acyltransferase esterifies an acyl-group to the sn-1 position of sn-glycerol 3-phosphate to form 1-acyl-sn-glycerol 3-phosphate (lysophosphatidic acid or LPA). Third, the enzyme 1-acyl-sn-glycerol-3-phosphate acyltransferase converts LPA into phosphatidic acid (PA or 1,2-diacyl-sn-glycerol 3-phosphate) by esterifying an acyl-group to the sn-2 position of the glycerol backbone. PA is then transferred to the inner mitochondrial membrane to continue cardiolipin synthesis. Fourth, magnesium-dependent phosphatidate cytidylyltransferase catalyzes the conversion of PA into CDP-diacylglycerol. Fifth, CDP-diacylglycerol--glycerol-3-phosphate 3-phosphatidyltransferase synthesizes phosphatidylglycerophosphate (PGP). Sixth, phosphatidylglycerophosphatase and protein-tyrosine phosphatase dephosphorylates PGP to form phosphatidylglycerol (PG). Last, cardiolipin synthase catalyzes the synthesis of cardiolipin by transferring a phosphatidyl group from a second CDP-diacylglycerol to PG. It requires a divalent metal cation cofactor.

Reactions among these elements
1. Dihydroxyacetone phosphate + NADH => Glycerol 3-phosphate + NAD; catalyst: Glycerol-3-phosphate dehydrogenase [NAD(+)], cytoplasmic (GPD1)
2. Anteisotridecanoyl-CoA + Glycerol 3-phosphate => Coenzyme A + LysoPA(a-13:0/0:0); catalyst: Glycerol-3-phosphate acyltransferase (GPAM)

Proteins
Glycerol-3-phosphate dehydrogenase [NAD(+)], cytoplasmic (GPD1, P21695); 1-Acyl-sn-glycerol-3-phosphate acyltransferase epsilon (AGPAT5, Q9NUQ2); Phosphatidate cytidylyltransferase 2 (CDS2, O95674); CDP-diacylglycerol--glycerol-3-phosphate 3-phosphatidyltransferase, mitochondrial (PGS1, Q32NB8); Phosphatidylglycerophosphatase and protein-tyrosine phosphatase 1 (PTPMT1, Q8WUK0); Cardiolipin synthase (CRLS1, Q9UJA2); Glycerol-3-phosphate acyltransferase

Genes in the diagram
GPAM

Metabolites
Anteisotridecanoyl-CoA; CDP-DG(i-20:0/i-20:0); Coenzyme A; Cytidine monophosphate; Cytidine triphosphate; Dihydroxyacetone phosphate; Glycerol 3-phosphate; Hydrogen Ion; LysoPA(a-13:0/0:0); NAD; NADH; PG(16:0/16:0); Phosphate; Pyrophosphate; Water

References
PMID 16678169, PMID 21173190, PMID 22409430, PMID 18238778, PMID 16460752, PMID 24549054, PMID 7772607, PMID 14702039, PMID 17974005